Pathway: Metabolic pathways - Dromaius novaehollandiae (emu) (part 3 of 12)
KEGG pathway dne01100
Organism: Dromaius novaehollandiae (emu) (Eukaryotes > Animals > Birds > Palaeognathae)
Genes are placed on KEGG's reference pathway by orthology. The organism may not use every step.

[Ascorbate biosynthesis, animals, glucose-1P => ascorbate (module M00129, complete in this genome)]
(7) L-Gulono-1,4-lactone => Ascorbate. L-Gulono-1,4-lactone + Oxygen <=> L-xylo-Hexulonolactone + Hydrogen peroxide (R03184, EC 1.1.3.8). Catalysed by L-gulonolactone oxidase: 112993190. Then: Ascorbate <=> L-xylo-Hexulonolactone (R00647). Non-enzymatic. Alternatively: L-Gulono-1,4-lactone + Oxygen <=> Ascorbate + Hydrogen peroxide (R10053, EC 1.1.3.8). Catalysed by L-gulonolactone oxidase: 112993190.

[Tryptophan metabolism, tryptophan => kynurenine => 2-aminomuconate (module M00038, complete in this genome)]
(1) L-Tryptophan <=> L-Formylkynurenine. L-Tryptophan + Oxygen <=> L-Formylkynurenine (R00678, EC 1.13.11.11, 1.13.11.52). Catalysed by tryptophan 2,3-dioxygenase: TDO2 (112995292); indoleamine 2,3-dioxygenase: IDO2 (112990465).
(2) L-Formylkynurenine <=> L-Kynurenine. L-Formylkynurenine + H2O <=> Formate + L-Kynurenine (R01959, EC 3.5.1.9). Catalysed by arylformamidase: AFMID (112991616).
(3) L-Kynurenine <=> 3-Hydroxy-L-kynurenine. L-Kynurenine + Oxygen + NADPH + H+ <=> 3-Hydroxy-L-kynurenine + NADP+ + H2O (R01960, EC 1.14.13.9). Catalysed by kynurenine 3-monooxygenase: KMO (112987481).
(4) 3-Hydroxy-L-kynurenine <=> 3-Hydroxyanthranilate. 3-Hydroxy-L-kynurenine + H2O <=> 3-Hydroxyanthranilate + L-Alanine (R02668, EC 3.7.1.3). Catalysed by kynureninase: KYNU (112997436).
(5) 3-Hydroxyanthranilate <=> 2-Amino-3-carboxymuconate semialdehyde. 3-Hydroxyanthranilate + Oxygen <=> 2-Amino-3-carboxymuconate semialdehyde (R02665, EC 1.13.11.6). Catalysed by 3-hydroxyanthranilate 3,4-dioxygenase: HAAO (112997337).
(6) 2-Amino-3-carboxymuconate semialdehyde <=> 2-Aminomuconate semialdehyde. 2-Amino-3-carboxymuconate semialdehyde <=> 2-Aminomuconate semialdehyde + CO2 (R04323, EC 4.1.1.45). Catalysed by aminocarboxymuconate-semialdehyde decarboxylase: ACMSD (112988320).
(7) 2-Aminomuconate semialdehyde <=> 2-Aminomuconate. 2-Aminomuconate semialdehyde + NAD+ + H2O <=> 2-Aminomuconate + H+ + NADH (R03889, EC 1.2.1.32). Catalysed by aminomuconate-semialdehyde dehydrogenase: ALDH8A1 (112995646).

[C5 isoprenoid biosynthesis, mevalonate pathway (module M00095, complete in this genome)]
(1) Acetyl-CoA <=> Acetoacetyl-CoA. Reaction R00238 (ACAT1, ACAT2, ACAA2, HADHB, ACAA1), as in step 28 of module M00087.
(2) Acetoacetyl-CoA + Acetyl-CoA <=> (S)-3-Hydroxy-3-methylglutaryl-CoA. (S)-3-Hydroxy-3-methylglutaryl-CoA + CoA <=> Acetyl-CoA + H2O + Acetoacetyl-CoA (R01978, EC 2.3.3.10). Catalysed by hydroxymethylglutaryl-CoA synthase: HMGCS1 (112983996), HMGCS2 (112997401).
(3) (S)-3-Hydroxy-3-methylglutaryl-CoA <=> (R)-Mevalonate. (R)-Mevalonate + CoA + 2 NADP+ <=> (S)-3-Hydroxy-3-methylglutaryl-CoA + 2 NADPH + 2 H+ (R02082, EC 1.1.1.34). Catalysed by hydroxymethylglutaryl-CoA reductase (NADPH): HMGCR (112987050).
(4) (R)-Mevalonate <=> (R)-5-Phosphomevalonate. ATP + (R)-Mevalonate <=> ADP + (R)-5-Phosphomevalonate (R02245, EC 2.7.1.36). Catalysed by mevalonate kinase: MVK (112991820).
(5) (R)-5-Phosphomevalonate <=> (R)-5-Diphosphomevalonate. ATP + (R)-5-Phosphomevalonate <=> ADP + (R)-5-Diphosphomevalonate (R03245, EC 2.7.4.2). Catalysed by phosphomevalonate kinase: PMVK (112995803).
(6) (R)-5-Diphosphomevalonate <=> Isopentenyl diphosphate. ATP + (R)-5-Diphosphomevalonate <=> ADP + Orthophosphate + Isopentenyl diphosphate + CO2 (R01121, EC 4.1.1.33). Catalysed by diphosphomevalonate decarboxylase: MVD (112989082).
(7) Isopentenyl diphosphate <=> Dimethylallyl diphosphate (R01123, EC 5.3.3.2). Catalysed by isopentenyl-diphosphate Delta-isomerase: IDI1 (112984972).

[Steroid hormone biosynthesis, cholesterol => pregnenolone => progesterone (module M00107, complete in this genome)]
(1) Cholesterol <=> 20alpha-Hydroxycholesterol. Cholesterol + Oxygen + 2 H+ + 2 Reduced adrenal ferredoxin <=> 20alpha-Hydroxycholesterol + H2O + 2 Oxidized adrenal ferredoxin (R01454, EC 1.14.15.6). Catalysed by cholesterol monooxygenase (side-chain-cleaving): 112992459.
(2) 20alpha-Hydroxycholesterol <=> 20alpha,22beta-Dihydroxycholesterol. 20alpha-Hydroxycholesterol + Oxygen + 2 Reduced adrenal ferredoxin + 2 H+ <=> 20alpha,22beta-Dihydroxycholesterol + H2O + 2 Oxidized adrenal ferredoxin (R04854, EC 1.14.15.6). Catalysed by cholesterol monooxygenase (side-chain-cleaving): 112992459.
(3) From the substrate of step 1: Cholesterol <=> 22(R)-Hydroxycholesterol. Cholesterol + Oxygen + 2 Reduced adrenal ferredoxin + 2 H+ <=> 22(R)-Hydroxycholesterol + H2O + 2 Oxidized adrenal ferredoxin (R02723, EC 1.14.15.6). Catalysed by cholesterol monooxygenase (side-chain-cleaving): 112992459.
(4) 22(R)-Hydroxycholesterol <=> 20alpha,22beta-Dihydroxycholesterol. 22(R)-Hydroxycholesterol + Oxygen + 2 Reduced adrenal ferredoxin + 2 H+ <=> 20alpha,22beta-Dihydroxycholesterol + H2O + 2 Oxidized adrenal ferredoxin (R04855, EC 1.14.15.6). Catalysed by cholesterol monooxygenase (side-chain-cleaving): 112992459.
(5) 20alpha,22beta-Dihydroxycholesterol <=> Pregnenolone. 20alpha,22beta-Dihydroxycholesterol + Oxygen + 2 Reduced adrenal ferredoxin + 2 H+ <=> 4-Methylpentanal + Pregnenolone + 2 H2O + 2 Oxidized adrenal ferredoxin (R03933, EC 1.14.15.6). Catalysed by cholesterol monooxygenase (side-chain-cleaving): 112992459.
(6) Pregnenolone <=> Progesterone. Pregnenolone + NAD+ <=> Progesterone + NADH + H+ (R02216, EC 1.1.1.145, 5.3.3.1). Catalysed by 3beta-hydroxy-Delta5-steroid dehydrogenase / steroid Delta-isomerase: 112985919.

[C19/C18-Steroid hormone biosynthesis, pregnenolone => androstenedione => estrone (module M00110, complete in this genome)]
(1) Pregnenolone <=> 17alpha-Hydroxypregnenolone. Reaction R03783 (112989287), as in step 1 of module M00977.
(2) 17alpha-Hydroxypregnenolone <=> Dehydroepiandrosterone. 17alpha-Hydroxypregnenolone + [Reduced NADPH---hemoprotein reductase] + Oxygen <=> Dehydroepiandrosterone + Acetate + [Oxidized NADPH---hemoprotein reductase] + H2O (R08517, EC 1.14.14.32). Catalysed by steroid 17alpha-monooxygenase / 17alpha-hydroxyprogesterone deacetylase: 112989287.
(3) Dehydroepiandrosterone <=> Androstenedione. Dehydroepiandrosterone + NAD+ <=> Androstenedione + NADH + H+ (R01837, EC 1.1.1.145, 5.3.3.1). Catalysed by 3beta-hydroxy-Delta5-steroid dehydrogenase / steroid Delta-isomerase: 112985919.
(4) Androstenedione <=> 19-Hydroxyandrost-4-ene-3,17-dione. Androstenedione + [Reduced NADPH---hemoprotein reductase] + Oxygen <=> 19-Hydroxyandrost-4-ene-3,17-dione + [Oxidized NADPH---hemoprotein reductase] + H2O (R01840, EC 1.14.14.14). Catalysed by aromatase: 112981439.
(5) 19-Hydroxyandrost-4-ene-3,17-dione <=> 19-Oxoandrost-4-ene-3,17-dione. 19-Hydroxyandrost-4-ene-3,17-dione + [Reduced NADPH---hemoprotein reductase] + Oxygen <=> 19-Oxoandrost-4-ene-3,17-dione + [Oxidized NADPH---hemoprotein reductase] + 2 H2O (R04759, EC 1.14.14.14). Catalysed by aromatase: 112981439.
(6) 19-Oxoandrost-4-ene-3,17-dione <=> Estrone. 19-Oxoandrost-4-ene-3,17-dione + Oxygen + [Reduced NADPH---hemoprotein reductase] <=> Estrone + Formate + [Oxidized NADPH---hemoprotein reductase] + H2O (R02351, EC 1.14.14.14). Catalysed by aromatase: 112981439.

[Pyrimidine degradation, uracil => beta-alanine, thymine => 3-aminoisobutanoate (module M00046, complete in this genome)]
(1) Uracil <=> 5,6-Dihydrouracil. 5,6-Dihydrouracil + NADP+ <=> Uracil + NADPH + H+ (R00978, EC 1.3.1.2). Catalysed by dihydropyrimidine dehydrogenase (NADP+): DPYD (112979780).
(2) 5,6-Dihydrouracil <=> 3-Ureidopropionate. 5,6-Dihydrouracil + H2O <=> 3-Ureidopropionate (R02269, EC 3.5.2.2). Catalysed by dihydropyrimidinase: DPYS (112994945).
(3) 3-Ureidopropionate <=> beta-Alanine. 3-Ureidopropionate + H2O <=> beta-Alanine + CO2 + Ammonia (R00905, EC 3.5.1.6). Catalysed by beta-ureidopropionase: UPB1 (112994620).
(4) New starting compound: Thymine <=> (R)-5,6-Dihydrothymine. (R)-5,6-Dihydrothymine + NADP+ <=> Thymine + NADPH + H+ (R01415, EC 1.3.1.2). Catalysed by dihydropyrimidine dehydrogenase (NADP+): DPYD.
(5) (R)-5,6-Dihydrothymine <=> (R)-3-Ureidoisobutyrate. (R)-5,6-Dihydrothymine + H2O <=> (R)-3-Ureidoisobutyrate (R03055, EC 3.5.2.2). Catalysed by dihydropyrimidinase: DPYS.
(6) (R)-3-Ureidoisobutyrate <=> (R)-3-Amino-2-methylpropanoate. (R)-3-Ureidoisobutyrate + H2O <=> (R)-3-Amino-2-methylpropanoate + CO2 + Ammonia (R04666, EC 3.5.1.6). Catalysed by beta-ureidopropionase: UPB1.

[Tyrosine degradation, tyrosine => homogentisate (module M00044, complete in this genome)]
(1) L-Tyrosine <=> 3-(4-Hydroxyphenyl)pyruvate. L-Tyrosine + 2-Oxoglutarate <=> 3-(4-Hydroxyphenyl)pyruvate + L-Glutamate (R00734, EC 2.6.1.1, 2.6.1.5). Catalysed by tyrosine aminotransferase: TAT (112985576); aspartate aminotransferase, cytoplasmic: GOT1 (112984802); aspartate aminotransferase, mitochondrial: GOT2 (112987445). Alternatively: L-Tyrosine + H2O + Oxygen <=> 3-(4-Hydroxyphenyl)pyruvate + Ammonia + Hydrogen peroxide (R00729, EC 1.4.3.2). Catalysed by L-amino-acid oxidase: IL4I1 (112992962).
(2) 3-(4-Hydroxyphenyl)pyruvate <=> Homogentisate. 3-(4-Hydroxyphenyl)pyruvate + Oxygen <=> Homogentisate + CO2 (R02521, EC 1.13.11.27). Catalysed by 4-hydroxyphenylpyruvate dioxygenase: HPD (112991800).
(3) Homogentisate <=> 4-Maleylacetoacetate. Homogentisate + Oxygen <=> 4-Maleylacetoacetate (R02519, EC 1.13.11.5). Catalysed by homogentisate 1,2-dioxygenase: HGD (112985103).
(4) 4-Maleylacetoacetate <=> 4-Fumarylacetoacetate (R03181, EC 5.2.1.2). Catalysed by maleylacetoacetate isomerase: GSTZ1 (112995431).
(5) 4-Fumarylacetoacetate <=> Acetoacetate + Fumarate. Acetoacetate + Fumarate <=> 4-Fumarylacetoacetate + H2O (R01364, EC 3.7.1.2). Catalysed by fumarylacetoacetase: FAH (112996039).

[Tetrahydrobiopterin biosynthesis, GTP => BH4 (module M00842, complete in this genome)]
(1) GTP <=> Formamidopyrimidine nucleoside triphosphate. GTP + H2O <=> Formamidopyrimidine nucleoside triphosphate (R00428, EC 3.5.4.16). Catalysed by GTP cyclohydrolase IA: GCH1 (112983141).
(2) Formamidopyrimidine nucleoside triphosphate <=> 2,5-Diaminopyrimidine nucleoside triphosphate. Formamidopyrimidine nucleoside triphosphate + H2O <=> 2,5-Diaminopyrimidine nucleoside triphosphate + Formate (R05046, EC 3.5.4.16). Catalysed by GTP cyclohydrolase IA: GCH1.
(3) 2,5-Diaminopyrimidine nucleoside triphosphate <=> 2,5-Diamino-6-(5'-triphosphoryl-3',4'-trihydroxy-2'-oxopentyl)-amino-4-oxopyrimidine (R05048, EC 3.5.4.16). Catalysed by GTP cyclohydrolase IA: GCH1.
(4) 2,5-Diamino-6-(5'-triphosphoryl-3',4'-trihydroxy-2'-oxopentyl)-amino-4-oxopyrimidine <=> 7,8-Dihydroneopterin 3'-triphosphate. 7,8-Dihydroneopterin 3'-triphosphate + H2O <=> 2,5-Diamino-6-(5'-triphosphoryl-3',4'-trihydroxy-2'-oxopentyl)-amino-4-oxopyrimidine (R04639, EC 3.5.4.16). Catalysed by GTP cyclohydrolase IA: GCH1.
(5) 7,8-Dihydroneopterin 3'-triphosphate <=> 6-Pyruvoyltetrahydropterin. 7,8-Dihydroneopterin 3'-triphosphate <=> 6-Pyruvoyltetrahydropterin + Triphosphate (R04286, EC 4.2.3.12). Catalysed by 6-pyruvoyltetrahydropterin/6-carboxytetrahydropterin synthase: PTS (112986517).
(6) 6-Pyruvoyltetrahydropterin <=> Tetrahydrobiopterin. Tetrahydrobiopterin + 2 NADP+ <=> 6-Pyruvoyltetrahydropterin + 2 NADPH + 2 H+ (R08208, EC 1.1.1.153). Catalysed by sepiapterin reductase: SPR (112992636).

[Pyrimidine deoxyribonucleotide biosynthesis, UDP => dTTP (module M00938, complete in this genome)]
(1) UDP <=> dUDP. Reaction R02018 (RRM1, RRM2, RRM2B), as in step 7 of module M00053.
(2) dUDP <=> dUTP. Reaction R02331 (NME3, 112982618, 112982619, NME4, NME6, NME7, AK9), as in step 8 of module M00053.
(3) dUTP <=> dUMP. dUTP + H2O <=> dUMP + Diphosphate (R02100, EC 3.6.1.23). Catalysed by dUTP diphosphatase: DUT (112981420).
(4) dUMP <=> dTMP. dUMP + 5,10-Methylenetetrahydrofolate <=> Dihydrofolate + dTMP (R02101, EC 2.1.1.45). Catalysed by thymidylate synthase: TYMS (112997024).
(5) dTMP <=> dTDP. ATP + dTMP <=> ADP + dTDP (R02094, EC 2.7.4.9). Catalysed by dTMP kinase: DTYMK (112989488).
(6) dTDP <=> dTTP. ATP + dTDP <=> ADP + dTTP (R02093, EC 2.7.4.6). Catalysed by nucleoside-diphosphate kinase: NME3, 112982618, 112982619, NME4, NME6, NME7; adenylate/nucleoside-diphosphate kinase: AK9.

[C19-Steroid hormone biosynthesis, pregnenolone => testosterone => dihydrotestosterone (module M00976, complete in this genome)]
(1) Pregnenolone <=> 17alpha-Hydroxypregnenolone. Reaction R03783 (112989287), as in step 1 of module M00977.
(2) 17alpha-Hydroxypregnenolone <=> Dehydroepiandrosterone. Reaction R08517 (112989287), as in step 2 of module M00110.
(3) Dehydroepiandrosterone <=> Androstenedione. Reaction R01837 (112985919), as in step 3 of module M00110.
(4) Androstenedione <=> Testosterone. Testosterone + NAD+ <=> Androstenedione + NADH + H+ (R01836, EC 1.1.1.239). Catalysed by 17beta-estradiol 17-dehydrogenase / 3alpha(17beta)-hydroxysteroid dehydrogenase (NAD+): HSD17B2 (112978869); 17beta-estradiol 17-dehydrogenase / all-trans-retinol dehydrogenase (NAD+) / 3alpha(17beta)-hydroxysteroid dehydrogenase (NAD+): HSD17B6. Alternatively: Testosterone + NADP+ <=> Androstenedione + NADPH + H+ (R01838, EC 1.1.1.64). Catalysed by testosterone 17beta-dehydrogenase (NADP+): HSD17B3.
(5) Testosterone <=> Dihydrotestosterone. Dihydrotestosterone + NADP+ <=> Testosterone + NADPH + H+ (R02497, EC 1.3.1.22). Catalysed by 3-oxo-5-alpha-steroid 4-dehydrogenase 1: SRD5A1; 3-oxo-5-alpha-steroid 4-dehydrogenase 2: SRD5A2 (112984640); 3-oxo-5-alpha-steroid 4-dehydrogenase 3 / polyprenol reductase: SRD5A3 (112979429).

[Urea cycle (module M00029, complete in this genome)]
(1) Ammonia <=> Carbamoyl phosphate. 2 ATP + Ammonia + CO2 + H2O <=> 2 ADP + Orthophosphate + Carbamoyl phosphate (R00149, EC 6.3.4.16). Catalysed by carbamoyl-phosphate synthase (ammonia): CPS1 (112996164).
(2) Carbamoyl phosphate + L-Ornithine <=> L-Citrulline. Carbamoyl phosphate + L-Ornithine <=> Orthophosphate + L-Citrulline (R01398, EC 2.1.3.3). Catalysed by ornithine carbamoyltransferase: OTC (112985478).
(3) L-Citrulline + L-Aspartate <=> N-(L-Arginino)succinate. ATP + L-Citrulline + L-Aspartate <=> AMP + Diphosphate + N-(L-Arginino)succinate (R01954, EC 6.3.4.5). Catalysed by argininosuccinate synthase: ASS1 (112984186).
(4) N-(L-Arginino)succinate <=> L-Arginine + Fumarate. N-(L-Arginino)succinate <=> Fumarate + L-Arginine (R01086, EC 4.3.2.1). Catalysed by argininosuccinate lyase: 112986674.
(5) L-Arginine <=> L-Ornithine + Urea. L-Arginine + H2O <=> L-Ornithine + Urea (R00551, EC 3.5.3.1). Catalysed by arginase: ARG2 (112980743).

[Guanine ribonucleotide biosynthesis, IMP => GDP,GTP (module M00050, complete in this genome)]
(1) IMP <=> Xanthosine 5'-phosphate. IMP + NAD+ + H2O <=> Xanthosine 5'-phosphate + NADH + H+ (R01130, EC 1.1.1.205). Catalysed by IMP dehydrogenase: IMPDH2 (112984685).
(2) Xanthosine 5'-phosphate <=> GMP. ATP + Xanthosine 5'-phosphate + Ammonia <=> AMP + Diphosphate + GMP (R01230, EC 6.3.5.2). Catalysed by GMP synthase (glutamine-hydrolysing): GMPS (112981318). Alternatively: ATP + Xanthosine 5'-phosphate + L-Glutamine + H2O <=> AMP + Diphosphate + GMP + L-Glutamate (R01231, EC 6.3.5.2). Catalysed by GMP synthase (glutamine-hydrolysing): GMPS.
(3) GMP <=> GDP. ATP + GMP <=> ADP + GDP (R00332, EC 2.7.4.8). Catalysed by guanylate kinase: GUK1 (112980943).
(4) GDP <=> GTP. ATP + GDP <=> ADP + GTP (R00330, EC 2.7.4.6). Catalysed by nucleoside-diphosphate kinase: NME3, 112982618, 112982619, NME4, NME6, NME7; adenylate/nucleoside-diphosphate kinase: AK9.

[Pyrimidine ribonucleotide biosynthesis, UMP => UDP/UTP,CDP/CTP (module M00052, complete in this genome)]
(1) UMP <=> UDP. ATP + UMP <=> ADP + UDP (R00158, EC 2.7.4.14). Catalysed by UMP-CMP kinase: CMPK1 (112985673); UMP-CMP kinase 2, mitochondrial: CMPK2 (112981506).
(2) UDP <=> UTP. ATP + UDP <=> ADP + UTP (R00156, EC 2.7.4.6). Catalysed by nucleoside-diphosphate kinase: NME3, 112982618, 112982619, NME4, NME6, NME7; adenylate/nucleoside-diphosphate kinase: AK9.
(3) UTP <=> CTP. ATP + UTP + Ammonia <=> ADP + Orthophosphate + CTP (R00571, EC 6.3.4.2). Catalysed by CTP synthase: CTPS1 (112984549), CTPS2 (112995621). Alternatively: ATP + UTP + L-Glutamine + H2O <=> ADP + Orthophosphate + CTP + L-Glutamate (R00573, EC 6.3.4.2). Catalysed by CTP synthase: CTPS1, CTPS2.
(4) CTP <=> CDP. ATP + CDP <=> ADP + CTP (R00570, EC 2.7.4.6). Catalysed by nucleoside-diphosphate kinase: NME3, 112982618, 112982619, NME4, NME6, NME7; adenylate/nucleoside-diphosphate kinase: AK9.

[C1-unit interconversion, eukaryotes (module M00141, complete in this genome)]
(1) Tetrahydrofolate <=> 5,10-Methylenetetrahydrofolate. 5,10-Methylenetetrahydrofolate + Glycine + H2O <=> Tetrahydrofolate + L-Serine (R00945, EC 2.1.2.1). Catalysed by glycine hydroxymethyltransferase: SHMT1 (112980375), SHMT2 (112992706).
(2) 5,10-Methylenetetrahydrofolate <=> 5,10-Methenyltetrahydrofolate. 5,10-Methylenetetrahydrofolate + NADP+ <=> 5,10-Methenyltetrahydrofolate + NADPH (R01220, EC 1.5.1.5). Catalysed by methylenetetrahydrofolate dehydrogenase (NADP+) / methenyltetrahydrofolate cyclohydrolase / formyltetrahydrofolate synthetase: MTHFD1 (112991525). Alternatively: 5,10-Methylenetetrahydrofolate + NAD+ <=> 5,10-Methenyltetrahydrofolate + NADH (R01218, EC 1.5.1.15). Catalysed by methylenetetrahydrofolate dehydrogenase(NAD+) / 5,10-methenyltetrahydrofolate cyclohydrolase: 112988273, MTHFD2 (112993857).
(3) 5,10-Methenyltetrahydrofolate <=> 10-Formyltetrahydrofolate. 5,10-Methenyltetrahydrofolate + H2O <=> 10-Formyltetrahydrofolate + H+ (R01655, EC 3.5.4.9). Catalysed by methylenetetrahydrofolate dehydrogenase (NADP+) / methenyltetrahydrofolate cyclohydrolase / formyltetrahydrofolate synthetase: MTHFD1; methylenetetrahydrofolate dehydrogenase(NAD+) / 5,10-methenyltetrahydrofolate cyclohydrolase: 112988273, MTHFD2.
(4) 10-Formyltetrahydrofolate <=> Tetrahydrofolate. Tetrahydrofolate + Formate + ATP <=> ADP + Orthophosphate + 10-Formyltetrahydrofolate (R00943, EC 6.3.4.3). Catalysed by methylenetetrahydrofolate dehydrogenase (NADP+) / methenyltetrahydrofolate cyclohydrolase / formyltetrahydrofolate synthetase: MTHFD1; monofunctional C1-tetrahydrofolate synthase, mitochondrial: MTHFD1L (112996597).

[Catecholamine biosynthesis, tyrosine => dopamine => noradrenaline => adrenaline (module M00042, complete in this genome)]
(1) L-Tyrosine <=> 3,4-Dihydroxy-L-phenylalanine. L-Tyrosine + Oxygen <=> 3,4-Dihydroxy-L-phenylalanine + H2O (R00731, EC 1.14.18.1). Catalysed by tyrosinase: TYR (112988550). Alternatively: Tetrahydrobiopterin + L-Tyrosine + Oxygen <=> 3,4-Dihydroxy-L-phenylalanine + Dihydrobiopterin + H2O (R01815, EC 1.14.16.2). Catalysed by tyrosine 3-monooxygenase: TH (112978953).
(2) 3,4-Dihydroxy-L-phenylalanine <=> Dopamine. 3,4-Dihydroxy-L-phenylalanine <=> Dopamine + CO2 (R02080, EC 4.1.1.28). Catalysed by aromatic-L-amino-acid/L-tryptophan decarboxylase: DDC (112984445).
(3) Dopamine <=> L-Noradrenaline. Dopamine + 2 Ascorbate + Oxygen <=> L-Noradrenaline + 2 Monodehydroascorbate + H2O (R02535, EC 1.14.17.1). Catalysed by dopamine beta-monooxygenase: DBH (112979868).
(4) L-Noradrenaline <=> L-Adrenaline. S-Adenosyl-L-methionine + L-Noradrenaline <=> S-Adenosyl-L-homocysteine + L-Adrenaline (R02533, EC 2.1.1.28). Catalysed by phenylethanolamine N-methyltransferase: PNMT (112978741).

[Sphingosine biosynthesis (module M00099, complete in this genome)]
(1) Palmitoyl-CoA <=> 3-Dehydrosphinganine. Palmitoyl-CoA + L-Serine <=> 3-Dehydrosphinganine + CoA + CO2 (R01281, EC 2.3.1.50). Catalysed by serine palmitoyltransferase: SPTLC1 (112978761), SPTLC3 (112980006), SPTLC2 (112995395).
(2) 3-Dehydrosphinganine <=> Sphinganine. Sphinganine + NADP+ <=> 3-Dehydrosphinganine + NADPH + H+ (R02978, EC 1.1.1.102). Catalysed by 3-dehydrosphinganine reductase: KDSR (112992490).
(3) Sphinganine <=> Dihydroceramide. Acyl-CoA + Sphinganine <=> CoA + Dihydroceramide (R06517, EC 2.3.1.291, 2.3.1.297, 2.3.1.298, 2.3.1.299). Catalysed by sphingoid base N-stearoyltransferase: CERS1 (112992321); sphingoid base N-palmitoyltransferase: CERS6 (112979643), CERS5 (112991671); very-long-chain ceramide synthase: CERS4 (112986258), CERS2 (112990033); very-long-chain ceramide synthase / ultra-long-chain ceramide synthase: CERS3 (112996295).
(4) Dihydroceramide <=> N-Acylsphingosine. Dihydroceramide + 2 Ferrocytochrome b5 + Oxygen + 2 H+ <=> N-Acylsphingosine + 2 Ferricytochrome b5 + 2 H2O (R06519, EC 1.14.19.17). Catalysed by sphingolipid 4-desaturase/C4-monooxygenase: DEGS1 (112980024), DEGS2 (112989895).
(5) N-Acylsphingosine <=> Sphingosine. N-Acylsphingosine + H2O <=> Fatty acid + Sphingosine (R01494, EC 3.5.1.23). Catalysed by alkaline ceramidase: ACER2 (112981872), ACER1 (112989600); acid ceramidase: ASAH1 (112985735); neutral ceramidase: ASAH2 (112981627).

[Keratan sulfate degradation (module M00079, complete in this genome)]
(1) Keratan sulfate <=> (Gal)2 (GlcNAc)2 (S)3. Reaction R07805. No gene is listed for this step.
(2) (Gal)2 (GlcNAc)2 (S)3 <=> (Gal)2 (GlcNAc)2 (S)2. G01945 + H2O <=> G01977 + Sulfate (R07806, EC 3.1.6.4). Catalysed by N-acetylgalactosamine-6-sulfatase: GALNS (112989077).
(3) (Gal)2 (GlcNAc)2 (S)2 <=> (Gal)1 (GlcNAc)2 (S)2. G01977 + H2O <=> G13073 + D-Galactose (R07807, EC 3.2.1.23). Catalysed by beta-galactosidase: GLB1 (112994521).
(4) (Gal)1 (GlcNAc)2 (S)2 <=> (Gal)1 (GlcNAc)2 (S)1. G13073 + H2O <=> G13074 + Sulfate (R07808, EC 3.1.6.14). Catalysed by N-acetylglucosamine-6-sulfatase: GNS.
(5) (Gal)1 (GlcNAc)2 (S)1 <=> (Gal)1 (GlcNAc)1 (S)1. G13074 + H2O <=> G01391 + N-Acetyl-D-glucosamine (R07809, EC 3.2.1.52). Catalysed by hexosaminidase: HEXB (112987109), HEXA (112992512).
* Alternative to steps 4-5: (Gal)1 (GlcNAc)2 (S)2 <=> (Gal)1 (GlcNAc)1 (S)1. G13073 + H2O <=> G01391 + N-Acetyl-D-glucosamine 6-sulfate (R07810, EC 3.2.1.52). Catalysed by hexosaminidase: HEXB, HEXA.

[Molybdenum cofactor biosynthesis, GTP => molybdenum cofactor (module M00880, complete in this genome)]
(1) GTP <=> (8S)-3',8-Cyclo-7,8-dihydroguanosine 5'-triphosphate. GTP + S-Adenosyl-L-methionine + Reduced acceptor <=> (8S)-3',8-Cyclo-7,8-dihydroguanosine 5'-triphosphate + 5'-Deoxyadenosine + L-Methionine + Acceptor (R09394, EC 4.1.99.22). Catalysed by GTP 3',8-cyclase / cyclic pyranopterin monophosphate synthase: MOCS1 (112995933).
(2) (8S)-3',8-Cyclo-7,8-dihydroguanosine 5'-triphosphate <=> Precursor Z. (8S)-3',8-Cyclo-7,8-dihydroguanosine 5'-triphosphate + H2O <=> Precursor Z + Diphosphate (R11372, EC 4.6.1.17). Catalysed by GTP 3',8-cyclase / cyclic pyranopterin monophosphate synthase: MOCS1.
(3) Precursor Z <=> Molybdopterin. Precursor Z + 2 Thiocarboxy-[sulfur-carrier protein] <=> Molybdopterin + 2 Sulfur-carrier protein (R09395, EC 2.8.1.12). Catalysed by molybdopterin synthase catalytic subunit: 112995775.
(4) Molybdopterin <=> Adenylated molybdopterin. ATP + Molybdopterin <=> Diphosphate + Adenylated molybdopterin (R09726, EC 2.7.7.75). Catalysed by gephyrin: GPHN (112980703).
(5) Adenylated molybdopterin <=> Molybdoenzyme molybdenum cofactor. Adenylated molybdopterin + Molybdate <=> Molybdoenzyme molybdenum cofactor + AMP + H2O (R09735, EC 2.10.1.1). Catalysed by gephyrin: GPHN.

[Guanine ribonucleotide degradation, GMP => Urate (module M00959, complete in this genome)]
(1) GMP <=> Guanosine. GMP + H2O <=> Guanosine + Orthophosphate (R01227, EC 3.1.3.5). Catalysed by 5'-nucleotidase: 112978975, NT5M, NT5C1A, NT5C, NT5C1B, NT5C2; 5'-nucleotidase: NT5E.
(2) Guanosine <=> Guanine. Guanosine + Orthophosphate <=> Guanine + alpha-D-Ribose 1-phosphate (R02147, EC 2.4.2.1). Catalysed by purine-nucleoside phosphorylase: PNP; purine-nucleoside/S-methyl-5'-thioadenosine phosphorylase / adenosine deaminase: LACC1.
(3) Guanine <=> Xanthine. Guanine + H2O <=> Xanthine + Ammonia (R01676, EC 3.5.4.3). Catalysed by guanine deaminase: GDA (112981857).
(4) Xanthine <=> Urate. Reaction R02103 (XDH), as in step 7 of module M00958. Alternatively: Reaction R02107 (XDH), as in step 7 of module M00958.

[CMP-Neu5Ac/Neu5Gc biosynthesis, animals, UDP-GlcNAc => CMP-Neu5Ac => CMP-Neu5Gc (module M00955, complete in this genome)]
(1) UDP-N-acetyl-alpha-D-glucosamine <=> N-Acetyl-D-mannosamine. UDP-N-acetyl-alpha-D-glucosamine + H2O <=> N-Acetyl-D-mannosamine + UDP (R00414, EC 3.2.1.183). Catalysed by bifunctional UDP-N-acetylglucosamine 2-epimerase / N-acetylmannosamine kinase: GNE (112982745).
(2) N-Acetyl-D-mannosamine <=> N-Acetyl-D-mannosamine 6-phosphate. ATP + N-Acetyl-D-mannosamine <=> ADP + N-Acetyl-D-mannosamine 6-phosphate (R02705, EC 2.7.1.60). Catalysed by bifunctional UDP-N-acetylglucosamine 2-epimerase / N-acetylmannosamine kinase: GNE.
(3) N-Acetyl-D-mannosamine 6-phosphate <=> N-Acetylneuraminate 9-phosphate. N-Acetylneuraminate 9-phosphate + Orthophosphate <=> N-Acetyl-D-mannosamine 6-phosphate + Phosphoenolpyruvate + H2O (R04435, EC 2.5.1.56, 2.5.1.57). Catalysed by sialic acid synthase: NANS (112982754).
(4) N-Acetylneuraminate 9-phosphate <=> N-Acetylneuraminate. N-Acetylneuraminate 9-phosphate + H2O <=> N-Acetylneuraminate + Orthophosphate (R01805, EC 3.1.3.29). Catalysed by N-acylneuraminate-9-phosphatase: NANP (112984649).
(5) N-Acetylneuraminate <=> CMP-N-acetylneuraminate. CTP + N-Acetylneuraminate <=> Diphosphate + CMP-N-acetylneuraminate (R01117, EC 2.7.7.43). Catalysed by N-acylneuraminate/3-deoxy-D-glycero-D-galacto-nononate cytidylyltransferase: CMAS (112978899).
(6) CMP-N-acetylneuraminate <=> CMP-N-glycoloylneuraminate. Reaction R01115. No gene is listed for this step.

[Thyroid hormone biosynthesis, tyrosine => triiodothyronine/thyroxine (module M00043, complete in this genome)]
(1) L-Tyrosine <=> 3-Iodo-L-tyrosine. Hydroiodic acid + 3-Iodo-L-tyrosine <=> Iodine + L-Tyrosine (R03539, EC 1.11.1.8). Catalysed by thyroid peroxidase: TPO (112992818).
(2) 3-Iodo-L-tyrosine <=> 3,5-Diiodo-L-tyrosine. Hydroiodic acid + 3,5-Diiodo-L-tyrosine <=> 3-Iodo-L-tyrosine + Iodine (R03973, EC 1.11.1.8). Catalysed by thyroid peroxidase: TPO.
(3) 3,5-Diiodo-L-tyrosine <=> Triiodothyronine. 3-Iodo-L-tyrosine + 3,5-Diiodo-L-tyrosine + Hydrogen peroxide <=> Triiodothyronine + Dehydroalanine + 2 H2O (R03953, EC 1.11.1.8). Catalysed by thyroid peroxidase: TPO.
(4) From the product of step 2: 3,5-Diiodo-L-tyrosine <=> Thyroxine. 2 3,5-Diiodo-L-tyrosine + Hydrogen peroxide <=> Thyroxine + Dehydroalanine + 2 H2O (R03208, EC 1.11.1.8). Catalysed by thyroid peroxidase: TPO.

[Methionine degradation (module M00035, complete in this genome)]
(1) L-Methionine <=> S-Adenosyl-L-methionine. Orthophosphate + Diphosphate + S-Adenosyl-L-methionine <=> ATP + L-Methionine + H2O (R00177, EC 2.5.1.6). Catalysed by S-adenosylmethionine synthetase: MAT1A (112993316), MAT2B (112993639), MAT2A (112995813).
(2) S-Adenosyl-L-methionine <=> S-Adenosyl-L-homocysteine. S-Adenosyl-L-methionine + DNA cytosine <=> S-Adenosyl-L-homocysteine + 5-Methylcytosine in DNA (R04858, EC 2.1.1.37). Catalysed by DNA (cytosine-5)-methyltransferase 1: DNMT1 (112992119); DNA (cytosine-5)-methyltransferase 3: DNMT3A (112984763).
(3) S-Adenosyl-L-homocysteine <=> L-Homocysteine. S-Adenosyl-L-homocysteine + H2O <=> Adenosine + L-Homocysteine (R00192, EC 3.13.2.1). Catalysed by adenosylhomocysteinase: AHCYL1 (112990238), AHCY (112992569), AHCYL2 (112992727).
(4) L-Serine + L-Homocysteine <=> L-Cystathionine. L-Serine + L-Homocysteine <=> L-Cystathionine + H2O (R01290, EC 4.2.1.22). Catalysed by cystathionine beta-synthase: 112981982, 112981985.

[Adenine ribonucleotide biosynthesis, IMP => ADP,ATP (module M00049, complete in this genome)]
(1) IMP <=> N6-(1,2-Dicarboxyethyl)-AMP. GTP + IMP + L-Aspartate <=> GDP + Orthophosphate + N6-(1,2-Dicarboxyethyl)-AMP (R01135, EC 6.3.4.4). Catalysed by adenylosuccinate synthase: ADSS2 (112984619), ADSS1 (112990645), 112994877.
(2) N6-(1,2-Dicarboxyethyl)-AMP <=> AMP. N6-(1,2-Dicarboxyethyl)-AMP <=> Fumarate + AMP (R01083, EC 4.3.2.2). Catalysed by adenylosuccinate lyase: ADSL (112984122).
(3) AMP => ADP. ATP + AMP <=> 2 ADP (R00127, EC 2.7.4.3). Catalysed by adenylate kinase: AK5 (112981247), AK2 (112982133), AK8 (112984162), AK7 (112987686), AK1 (112991329), AK4 (112991479); adenylate kinase: AK6 (112988723); adenylate/nucleoside-diphosphate kinase: AK9. Alternatively: Nucleoside triphosphate + AMP <=> NDP + ADP (R00333, EC 2.7.4.10). Catalysed by nucleoside-triphosphate--adenylate kinase: AK3 (112981661).
(4) ADP <=> ATP. ATP + NDP <=> ADP + Nucleoside triphosphate (R00331, EC 2.7.4.6). Catalysed by nucleoside-diphosphate kinase: NME3, 112982618, 112982619, NME4, NME6, NME7; adenylate/nucleoside-diphosphate kinase: AK9.

[Inositol phosphate metabolism, PI=> PIP2 => Ins(1,4,5)P3 => Ins(1,3,4,5)P4 (module M00130, complete in this genome)]
(1) 1-Phosphatidyl-D-myo-inositol <=> 1-Phosphatidyl-1D-myo-inositol 4-phosphate. ATP + 1-Phosphatidyl-D-myo-inositol <=> ADP + 1-Phosphatidyl-1D-myo-inositol 4-phosphate (R03361, EC 2.7.1.67). Catalysed by phosphatidylinositol 4-kinase A: PI4KA (112985585); phosphatidylinositol 4-kinase type 2: PI4K2A (112984784), PI4K2B (112995480); phosphatidylinositol 4-kinase B: PI4KB (112992074).
(2) 1-Phosphatidyl-1D-myo-inositol 4-phosphate <=> 1-Phosphatidyl-D-myo-inositol 4,5-bisphosphate. ATP + 1-Phosphatidyl-1D-myo-inositol 4-phosphate <=> ADP + 1-Phosphatidyl-D-myo-inositol 4,5-bisphosphate (R03469, EC 2.7.1.68). Catalysed by 1-phosphatidylinositol-4-phosphate 5-kinase: PIP5K1B (112981860), PIP5K1C (112986245), PIP5K1A (112992073); phosphatidylinositol-4-phosphate 5-kinase-like protein 1: PIP5KL1 (112991348).
(3) 1-Phosphatidyl-D-myo-inositol 4,5-bisphosphate <=> D-myo-Inositol 1,4,5-trisphosphate. 1-Phosphatidyl-D-myo-inositol 4,5-bisphosphate + H2O <=> D-myo-Inositol 1,4,5-trisphosphate + 1,2-Diacyl-sn-glycerol (R03435, EC 3.1.4.11). Catalysed by phosphatidylinositol phospholipase C, gamma-1: PLCG1 (112979055), 112991307; phosphatidylinositol phospholipase C, delta: PLCD4 (112980387), PLCD1 (112981141), PLCD3 (112987840); phosphatidylinositol phospholipase C, beta: PLCB4 (112980039), PLCB1 (112980051), PLCB2 (112989515); phosphatidylinositol phospholipase C, gamma-2: PLCG2 (112978838); phosphatidylinositol phospholipase C, epsilon: PLCE1 (112979717); phosphatidylinositol phospholipase C, zeta: PLCZ1 (112987785); phosphatidylinositol phospholipase C, eta: PLCH2 (112981171), PLCH1 (112981334).
(4) D-myo-Inositol 1,4,5-trisphosphate <=> 1D-myo-Inositol 1,3,4,5-tetrakisphosphate. ATP + D-myo-Inositol 1,4,5-trisphosphate <=> ADP + 1D-myo-Inositol 1,3,4,5-tetrakisphosphate (R03433, EC 2.7.1.127). Catalysed by 1D-myo-inositol-triphosphate 3-kinase: ITPKB (112980016), ITPKA (112980639).

[Melatonin biosynthesis, animals, tryptophan => serotonin => melatonin (module M00037, complete in this genome)]
(1) L-Tryptophan <=> 5-Hydroxy-L-tryptophan. Tetrahydrobiopterin + L-Tryptophan + Oxygen <=> 5-Hydroxy-L-tryptophan + Dihydrobiopterin + H2O (R01814, EC 1.14.16.4). Catalysed by tryptophan 5-monooxygenase: TPH1 (112978923), TPH2 (112983291).
(2) 5-Hydroxy-L-tryptophan <=> Serotonin. 5-Hydroxy-L-tryptophan <=> Serotonin + CO2 (R02701, EC 4.1.1.28). Catalysed by aromatic-L-amino-acid/L-tryptophan decarboxylase: DDC.
(3) Serotonin <=> N-Acetylserotonin. Acetyl-CoA + Serotonin <=> CoA + N-Acetylserotonin (R02911, EC 2.3.1.87). Catalysed by arylalkylamine N-acetyltransferase: AANAT (112985340).
(4) N-Acetylserotonin <=> Melatonin. S-Adenosyl-L-methionine + N-Acetylserotonin <=> S-Adenosyl-L-homocysteine + Melatonin (R03130, EC 2.1.1.4). Catalysed by acetylserotonin O-methyltransferase: 112996763.

[Histidine degradation, histidine => N-formiminoglutamate => glutamate (module M00045, complete in this genome)]
(1) L-Histidine <=> Urocanate. L-Histidine <=> Urocanate + Ammonia (R01168, EC 4.3.1.3). Catalysed by histidine ammonia-lyase: HAL (112997280).
(2) Urocanate <=> 4-Imidazolone-5-propanoate. 4-Imidazolone-5-propanoate <=> Urocanate + H2O (R02914, EC 4.2.1.49). Catalysed by urocanate hydratase: UROC1 (112979172).
(3) 4-Imidazolone-5-propanoate <=> N-Formimino-L-glutamate. 4-Imidazolone-5-propanoate + H2O <=> N-Formimino-L-glutamate (R02288, EC 3.5.2.7). Catalysed by imidazolonepropionase: AMDHD1 (112997281).
(4) N-Formimino-L-glutamate <=> N-Formyl-L-glutamate. Reaction R02286. No gene is listed for this step.
(5) N-Formyl-L-glutamate <=> L-Glutamate. Reaction R00525. No gene is listed for this step.
* Alternative to steps 4-5: N-Formimino-L-glutamate <=> L-Glutamate. 5-Formiminotetrahydrofolate + L-Glutamate <=> Tetrahydrofolate + N-Formimino-L-glutamate (R02287, EC 2.1.2.5). Catalysed by glutamate formiminotransferase / formiminotetrahydrofolate cyclodeaminase: FTCD (112987486).

[Glycine cleavage system (module M00621, complete in this genome)]
(1) Glycine + Lipoylprotein <=> [Protein]-S8-aminomethyldihydrolipoyllysine + CO2 (R03425, EC 1.4.4.2). Catalysed by glycine cleavage system P protein (glycine dehydrogenase): GLDC (112981646).
(2) [Protein]-S8-aminomethyldihydrolipoyllysine + Tetrahydrofolate <=> Dihydrolipoylprotein + 5,10-Methylenetetrahydrofolate + Ammonia (R04125, EC 2.1.2.10). Catalysed by glycine cleavage system T protein (aminomethyltransferase): AMT (112986984).
(3) Dihydrolipoylprotein <=> Lipoylprotein. Dihydrolipoylprotein + NAD+ <=> Lipoylprotein + NADH + H+ (R03815, EC 1.8.1.4). Catalysed by dihydrolipoyl dehydrogenase: DLD.
